AGORA 1.03 Clostridium saccharoperbutylacetonicum N1-4(HMT): Purine catabolism
Organism: Clostridium saccharoperbutylacetonicum N1-4(HMT)
12 reactions and 14 genes.

reaction | equation | compartment | EC | gene rule | PMID
5AIZCDC: 5aizc decarboxylase | 5-amino-1-(5-phospho-D-ribosyl)imidazole-4-carboxylate + H+ => 5-amino-1-(5-phospho-D-ribosyl)imidazole + CO2 | cytosol | - | (g.32397.CDS.1763 and unknown gene) or g.32397.CDS.1763 | -
ADA: Adenosine Deaminase | Adenosine + H2O + H+ => Inosine + Ammonium | cytosol | 3.5.4.4 | g.32397.CDS.3639 | -
PUNP5: Purine-Nucleoside Phosphorylase (Inosine) | Inosine + phosphate <=> Hypoxanthine + alpha-D-Ribose 1-phosphate | cytosol | 2.4.2.1, 2.4.2.15 | g.32397.CDS.1875 or g.32397.CDS.1038 or g.32397.CDS.4104 | -
PUNP6: Purine-Nucleoside Phosphorylase (Deoxyinosine) | Deoxyinosine + phosphate <=> 2-Deoxy-D-ribose 1-phosphate + Hypoxanthine | cytosol | 2.4.2.1, 2.4.2.4 | g.32397.CDS.1038 or g.32397.CDS.1875 or g.32397.CDS.4104 | -
PUNP2: Purine-Nucleoside Phosphorylase (Deoxyadenosine) | 2-deoxyadenosine + phosphate <=> 2-Deoxy-D-ribose 1-phosphate + Adenine | cytosol | 2.4.2.1 | g.32397.CDS.4104 or g.32397.CDS.1875 or g.32397.CDS.1038 | -
PUNP4: Purine-Nucleoside Phosphorylase (Deoxyguanosine) | Deoxyguanosine + phosphate <=> 2-Deoxy-D-ribose 1-phosphate + Guanine | cytosol | 2.4.2.1, 2.4.2.4 | g.32397.CDS.1875 or g.32397.CDS.1038 or g.32397.CDS.4104 | -
GUAD: Guanine Deaminase | Guanine + H2O + H+ => Ammonium + Xanthine | cytosol | 3.5.4.3 | g.32397.CDS.3639 | -
XPPTr: Xanthine phosphoribosyltransferase, reversible | Diphosphate + Xanthosine 5-phosphate <=> 5-Phospho-alpha-D-ribose 1-diphosphate + Xanthine | cytosol | - | (g.32397.CDS.4105 or g.32397.CDS.198) or g.32397.CDS.3071 | -
r0502: Xanthine:NAD+ Oxidoreductase | H2O + NAD+ + Xanthine => H+ + NADH + Urate | cytosol | - | (g.32397.CDS.1241 or g.32397.CDS.265) and (g.32397.CDS.265 or g.32397.CDS.1231) and g.32397.CDS.1328 | -
PUNP3: Purine-Nucleoside Phosphorylase (Guanosine) | Guanosine + phosphate <=> Guanine + alpha-D-Ribose 1-phosphate | cytosol | 2.4.2.1, 2.4.2.15 | g.32397.CDS.1875 or g.32397.CDS.1038 or g.32397.CDS.4104 | -
NTD11: 5-Nucleotidase (IMP) | H2O + IMP => Inosine + phosphate | cytosol | 3.1.3.5, 3.1.3.99 | g.32397.CDS.5098 | -
URDGLYAH: Ureidoglycine aminohydrolase | H2O + Ureidoglycine <=> Ammonium + (-)-Ureidoglycolate | cytosol | - | g.32397.CDS.2415 | -

Genes: g.32397.CDS.1763, g.32397.CDS.3639, g.32397.CDS.5098, g.32397.CDS.4104, g.32397.CDS.1875, g.32397.CDS.1038, g.32397.CDS.2415, g.32397.CDS.4105, g.32397.CDS.198, g.32397.CDS.3071, g.32397.CDS.1241, g.32397.CDS.265, g.32397.CDS.1231, g.32397.CDS.1328